Glyoxylate and dicarboxylate metabolism in Escherichia coli p0305293 6
Subsystem of AGORA2 Escherichia coli p0305293 6, a genome-scale metabolic model of Escherichia coli p0305293 6, version 2.01. It holds 17 reactions and 25 genes.

1. Formate Dehydrogenase, EC 1.2.1.2
   Formate + NAD+ => CO2 + NADH  (cytosol)
   Genes: ECP03052936_RS15895 or (ECP03052936_RS15905 or ECP03052936_RS15910) or ECP03052936_RS15900 or ECP03052936_RS15780 or ECP03052936_RS04640 or ECP03052936_RS04650 or ECP03052936_RS04645 or ECP03052936_RS04630

2. Glycolaldehyde dehydrogenase, EC 1.2.1.21
   glycolaldehyde + H2O + NAD+ <=> glycolate + 2 H+ + NADH  (cytosol)
   Genes: ECP03052936_RS16200

3. Glycolate oxidase, EC 1.1.3.15
   glycolate + O2 => glyoxylate + Hydrogen peroxide  (cytosol)
   Genes: ECP03052936_RS08760 and unknown gene

4. glyoxalate carboligase, EC 4.1.1.47
   2 glyoxylate + H+ => 2-Hydroxy-3-oxopropanoate + CO2  (cytosol)
   Genes: ECP03052936_RS20915

5. hydroxypyruvate isomerase, EC 5.3.1.22
   3-hydroxypyruvate <=> 2-Hydroxy-3-oxopropanoate  (cytosol)
   Genes: ECP03052936_RS20910 or ECP03052936_RS10275

6. tartronate semialdehyde reductase irreversible
   2-Hydroxy-3-oxopropanoate + H+ + NADH => D-glycerate + NAD+  (cytosol)
   Genes: ECP03052936_RS20905 or ECP03052936_RS08085

7. tartronate semialdehyde reductase, NADP, EC 1.1.1.60
   2-Hydroxy-3-oxopropanoate + H+ + NADPH <=> D-glycerate + NADP+  (cytosol)
   Genes: ECP03052936_RS08085 or ECP03052936_RS20905

8. Glyoxylate synthase, reversible, EC 2.3.3.9
   CoA + H+ + L-malate <=> Acetyl-CoA + glyoxylate + H2O  (cytosol)
   Genes: 1116094.3.3095_45.peg or 1116094.3.4091_44.peg

9. Glycolate oxidase, EC 1.1.3.15
   glycolate + Ubiquinone-8 => glyoxylate + Ubiquinol-8  (cytosol)
   Genes: ECP03052936_RS08765 and ECP03052936_RS08760 and ECP03052936_RS08770

10. Glycolate oxidase, EC 1.1.3.15
   glycolate + Menaquinone 8 => glyoxylate + Menaquinol 8  (cytosol)
   Genes: ECP03052936_RS08765 and ECP03052936_RS08770 and ECP03052936_RS08760

11. Glycolate oxidase, EC 1.1.3.15
   2-Demethylmenaquinone 8 + glycolate => 2-Demethylmenaquinol 8 + glyoxylate  (cytosol)
   Genes: ECP03052936_RS08765 and ECP03052936_RS08770 and ECP03052936_RS08760

12. lacaldehyde reductase (S-propane-1,2-diol forming), EC 1.1.1.77
   H+ + (S)-lactaldehyde + NADH <=> (S)-propane-1,2-diol + NAD+  (cytosol)
   Genes: ECP03052936_RS09955

13. Phosphoglycolate Phosphatase, EC 3.1.3.18
   2-phosphonatoglycolate(3-) + H2O => glycolate + phosphate  (cytosol)
   Genes: ECP03052936_RS07130

14. (R,R)-tartrate carboxy-lyase (D-glycerate-forming), irreversible
   H+ + L-tartrate => CO2 + D-glycerate  (cytosol)
   Genes: ECP03052936_RS14495 and ECP03052936_RS14495

15. L(+)-tartrate dehydratase, EC 4.2.1.32
   L-tartrate => H2O + Oxaloacetate  (cytosol)
   Genes: ECP03052936_RS08355 or ECP03052936_RS08360

16. tartrate dehydrogenase, EC 1.1.1.93
   NAD+ + L-tartrate <=> H+ + NADH + Oxaloglycolate  (cytosol)
   Genes: ECP03052936_RS14495 and ECP03052936_RS14495

17. meso-Tartaric acid:NAD+ oxidoreductase, EC 1.1.1.93
   NAD+ + meso-Tartrate <=> H+ + NADH + Oxaloglycolate  (cytosol)
   Genes: ECP03052936_RS14495 and ECP03052936_RS14495